SRR9220650.asm1 (Gibbons-Lab/2021_microbiome_course_data): Murein Biosynthesis
Organism: an organism or community that the file does not name
15 reactions and 18 genes.
The model file names no subsystems; reactions are grouped by the subsystem or pathway that their identifiers have in BiGG, VMH, KEGG or MetaCyc, so a group may be only a fragment of its pathway.

reaction | equation | compartment | EC | gene rule | PMID
Murein polymerizing transglycosylase | 2 Undecaprenyl-diphospho-N-acetylmuramoyl-(N-acetylglucosamine)-L-ala-D-glu-meso-2,6-diaminopimeloyl-D-ala-D-ala [cytosol] → 2 H+ [cytosol] + Two linked disacharide pentapeptide murein units (uncrosslinked, middle of chain) [periplasm] + 2 Undecaprenyl diphosphate [cytosol] | several | - | k141_146_168 or k141_146_236 or k141_64_131 or k141_79_253 or (k141_146_236 and k141_77_232) or (k141_64_131 and k141_77_232) or (k141_77_232 and k141_79_253) or (k141_146_173 and k141_146_236 and k141_77_232) or (k141_146_173 and k141_28_62 and k141_77_232) or (k141_146_173 and k141_64_131 and k141_77_232) or (k141_146_173 and k141_77_232 and k141_79_253) | -
Murein crosslinking transpeptidase 1A:(A2pm->D-ala) (periplasm) | Two linked disacharide pentapeptide murein units (uncrosslinked, middle of chain) → D-Alanine + Two disacharide linked murein units, pentapeptide crosslinked tetrapeptide (A2pm->D-ala) (middle of chain) | periplasm | - | k141_146_168 or k141_146_236 or k141_48_110 or k141_64_131 or (k141_146_168 and k141_146_236 and k141_48_110) or (k141_146_168 and k141_48_110 and k141_64_131) | -
Murein D,D-carboxypeptidase (murein5px4p) (periplasm) | H2O + Two disacharide linked murein units, pentapeptide crosslinked tetrapeptide (A2pm->D-ala) (middle of chain) → D-Alanine + Two disacharide linked murein units, tetrapeptide corsslinked tetrapeptide (A2pm->D-ala) (middle of chain) | periplasm | 3.4.16.4 | k141_105_127 or k141_141_214 or k141_28_88 or k141_48_107 or k141_48_301 | -
Murein L,D-carboxypeptidase (murein5px4p) (periplasm) | H2O + Two disacharide linked murein units, pentapeptide crosslinked tetrapeptide (A2pm->D-ala) (middle of chain) → D-Alanyl-D-alanine + Two disacharide linked murein units, tripeptide crosslinked tetrapeptide (A2pm->D-ala) (middle of chain) | periplasm | 3.4.17.13 | k141_142_137 or k141_48_282 or k141_61_19 or k141_77_275 or k141_77_55 | -
Murein crosslinking transpeptidase 1B:(A2pm->A2pm) (periplasm) | Two linked disacharide pentapeptide murein units (uncrosslinked, middle of chain) → D-Alanyl-D-alanine + Two disacharide linked murein units, pentapeptide corsslinked tripeptide (A2pm->A2pm) (middle of chain) | periplasm | - | k141_142_137 or k141_146_236 or k141_48_110 or k141_64_131 or k141_77_55 | -
Murein L,D-carboxypeptidase (murein5px3p) (periplasm) | H2O + Two disacharide linked murein units, pentapeptide corsslinked tripeptide (A2pm->A2pm) (middle of chain) → D-Alanyl-D-alanine + Two disacharide linked murein units, tripeptide crosslinked tripeptide (A2pm->A2pm) (middle of chain) | periplasm | 3.4.17.13 | k141_142_137 or k141_48_282 or k141_61_19 or k141_77_275 or k141_77_55 | -
Murein D,D-carboxypeptidase (murein5p5p) (periplasm) | H2O + Two linked disacharide pentapeptide murein units (uncrosslinked, middle of chain) → D-Alanine + Two linked disacharide pentapeptide and tetrapeptide murein units (uncrosslinked, middle of chain) | periplasm | 3.4.16.4 | k141_105_127 or k141_141_214 or k141_28_88 or k141_48_107 or k141_48_301 | -
Murein D,D-carboxypeptidase (murein5p4p) (periplasm) | H2O + Two linked disacharide pentapeptide and tetrapeptide murein units (uncrosslinked, middle of chain) → D-Alanine + Two linked disacharide tetrapeptide murein units (uncrosslinked, middle of chain) | periplasm | 3.4.16.4 | k141_105_127 or k141_141_214 or k141_28_88 or k141_48_107 or k141_48_301 | -
Murein L,D-carboxypeptidase (murein4p4p) (periplasm) | H2O + Two linked disacharide tetrapeptide murein units (uncrosslinked, middle of chain) → D-Alanine + Two linked disacharide tetrapeptide and tripeptide murein units (uncrosslinked, middle of chain) | periplasm | 3.4.17.13 | k141_142_137 or k141_48_282 or k141_61_19 or k141_77_275 or k141_77_55 | -
Murein L,D-carboxypeptidase (murein4p3p) (periplasm) | H2O + Two linked disacharide tetrapeptide and tripeptide murein units (uncrosslinked, middle of chain) → D-Alanine + Two linked disacharide tripeptide murein units (uncrosslinked, middle of chain) | periplasm | 3.4.17.13 | k141_142_137 or k141_48_282 or k141_61_19 or k141_77_275 or k141_77_55 | -
Murein L,D-carboxypeptidase (murein5p5p) (periplasm) | H2O + Two linked disacharide pentapeptide murein units (uncrosslinked, middle of chain) → D-Alanyl-D-alanine + Two linked disacharide pentapeptide and tripeptide murein units (uncrosslinked, middle of chain) | periplasm | 3.4.17.13 | k141_142_137 or k141_48_282 or k141_61_19 or k141_77_275 or k141_77_55 | -
Murein D,D-carboxypeptidase (murein5p3p) (periplasm) | H2O + Two linked disacharide pentapeptide and tripeptide murein units (uncrosslinked, middle of chain) → D-Alanine + Two linked disacharide tetrapeptide and tripeptide murein units (uncrosslinked, middle of chain) | periplasm | 3.4.16.4 | k141_105_127 or k141_141_214 or k141_28_88 or k141_48_107 or k141_48_301 | -
Murein polymerizing transglycosylase 2 (three linked units) | Two linked disacharide pentapeptide murein units (uncrosslinked, middle of chain) [periplasm] + Undecaprenyl-diphospho-N-acetylmuramoyl-(N-acetylglucosamine)-L-ala-D-glu-meso-2,6-diaminopimeloyl-D-ala-D-ala [cytosol] → H+ [cytosol] + Three linked disacharide pentapeptide murein units (uncrosslinked, middle of chain) [periplasm] + Undecaprenyl diphosphate [cytosol] | several | - | k141_146_236 or k141_64_131 or k141_79_253 or (k141_146_236 and k141_77_232) or (k141_64_131 and k141_77_232) or (k141_77_232 and k141_79_253) or (k141_146_173 and k141_146_236 and k141_77_232) or (k141_146_173 and k141_28_62 and k141_77_232) or (k141_146_173 and k141_64_131 and k141_77_232) or (k141_146_173 and k141_77_232 and k141_79_253) | -
Murein crosslinking transpeptidase 1A:(A2pm->D-ala) (periplasm) | Three linked disacharide pentapeptide murein units (uncrosslinked, middle of chain) → 2 D-Alanine + Three disacharide linked murein units (pentapeptide crosslinked tetrapeptide (A2pm->D-ala) tetrapeptide corsslinked tetrapeptide (A2pm->D-ala)) (middle of chain) | periplasm | - | k141_146_168 or k141_146_236 or k141_48_110 or k141_64_131 or (k141_146_168 and k141_146_236 and k141_48_110) or (k141_146_168 and k141_48_110 and k141_64_131) | -
Murein D,D-carboxypeptidase (murein5px4px4p) (periplasm) | H2O + Three disacharide linked murein units (pentapeptide crosslinked tetrapeptide (A2pm->D-ala) tetrapeptide corsslinked tetrapeptide (A2pm->D-ala)) (middle of chain) → D-Alanine + Three disacharide linked murein units (tetrapeptide crosslinked tetrapeptide (A2pm->D-ala) & tetrapeptide corsslinked tetrapeptide (A2pm->D-ala)) (middle of chain) | periplasm | 3.4.16.4 | k141_105_127 or k141_141_214 or k141_28_88 or k141_48_107 or k141_48_301 | -